Propanoate metabolism in an organism or community that the file does not name
Subsystem of MEint2297_SEED_model (joshamilton/Hamilton_acI_2017), a genome-scale metabolic model of an organism or community that the file does not name. It holds 3 reactions and 1 gene.
The model file names no subsystems; reactions are grouped by the subsystem or pathway that their identifiers have in BiGG, VMH, KEGG or MetaCyc, so a group may be only a fragment of its pathway.

1. Propinol adenylate:CoA ligase (AMP-forming), EC 6.2.1.17
   CoA + Propionyladenylate → Propionyl-CoA + AMP  (cytosol_0)
   Genes: MEint2297_CDS_2464

2. Propanoate:CoA ligase (ADP-forming), EC 6.2.1.13
   ATP + Propionate + CoA ⇌ Propionyl-CoA + Phosphate + ADP  (cytosol_0)
   Genes: unknown gene and MEint2297_CDS_2464

3. Propanoate:CoA ligase (AMP-forming), EC 6.2.1.17
   PPi + Propionyladenylate → H+ + ATP + Propionate  (cytosol_0)
   Genes: MEint2297_CDS_2464